A KEGG organism pathway
Organism: Rhodococcus sp. WB9 (Prokaryotes > Bacteria > Actinomycetota > Rhodococcus)
Derived from the reference map by orthology, which does not show that the pathway is active here.

## Reactions
2,5-Dichloro-carboxymethylenebut-2-en-4-olide => 2,5-Dichloro-4-oxohex-2-enedioate. 2,5-Dichloro-carboxymethylenebut-2-en-4-olide + H2O <=> 2,5-Dichloro-4-oxohex-2-enedioate (R06835, EC 3.1.1.45). Catalysed by carboxymethylenebutenolidase: FND50_00990, FND50_29535.
Chloroacetic acid => Glycolate. Chloroacetic acid + H2O <=> Glycolate + Hydrochloric acid (R05287, EC 3.8.1.2). Catalysed by 2-haloacid dehalogenase: FND50_19830.
cis-2-Chloro-4-carboxymethylenebut-2-en-1,4-olide => 2-Chloromaleylacetate. cis-2-Chloro-4-carboxymethylenebut-2-en-1,4-olide + H2O <=> 2-Chloromaleylacetate (R05511, EC 3.1.1.45). Catalysed by carboxymethylenebutenolidase: FND50_00990, FND50_29535.
trans-4-Carboxymethylenebut-2-en-4-olide => 2-Maleylacetate. trans-4-Carboxymethylenebut-2-en-4-olide + H2O <=> 2-Maleylacetate (R06838, EC 3.1.1.45). Catalysed by carboxymethylenebutenolidase: FND50_00990, FND50_29535.
2,4-Dichlorophenol => 3,5-Dichlorocatechol. 2,4-Dichlorophenol + Oxygen + NADPH + H+ <=> 3,5-Dichlorocatechol + NADP+ + H2O (R03997, EC 1.14.13.20). Catalysed by 2,4-dichlorophenol 6-monooxygenase: FND50_12115.
4-Chlorophenol => 4-Chlorocatechol. 4-Chlorophenol + Oxygen + NADPH + H+ <=> 4-Chlorocatechol + NADP+ + H2O (R05441, EC 1.14.13.20). Catalysed by 2,4-dichlorophenol 6-monooxygenase: FND50_12115.
4-Chlorocatechol => 3-Chloro-cis,cis-muconate. 4-Chlorocatechol + Oxygen <=> 3-Chloro-cis,cis-muconate (R04258, EC 1.13.11.1). Catalysed by catechol 1,2-dioxygenase: catA (FND50_30060), catA (FND50_30880).
cis-4-Carboxymethylenebut-2-en-4-olide => 2-Maleylacetate. cis-4-Carboxymethylenebut-2-en-4-olide + H2O <=> 2-Maleylacetate (R03893, EC 3.1.1.45). Catalysed by carboxymethylenebutenolidase: FND50_00990, FND50_29535.
3-Chloro-cis,cis-muconate => Protoanemonin. 3-Chloro-cis,cis-muconate <=> Protoanemonin + Hydrochloric acid + CO2 (R05390, EC 5.5.1.1). Catalysed by muconate cycloisomerase: FND50_30055.
Protoanemonin => cis-Acetylacrylate. Protoanemonin + H2O <=> cis-Acetylacrylate (R05510, EC 3.1.1.45). Catalysed by carboxymethylenebutenolidase: FND50_00990, FND50_29535.
Tetrachlorocatechol => Tetrachloro-cis,cis-muconate. Tetrachlorocatechol + Oxygen <=> Tetrachloro-cis,cis-muconate (R09134, EC 1.13.11.1). Catalysed by catechol 1,2-dioxygenase: catA.
2,3,5-Trichlorodienelactone => 2,3,5-Trichloromaleylacetate. 2,3,5-Trichlorodienelactone + H2O <=> 2,3,5-Trichloromaleylacetate (R09136, EC 3.1.1.45). Catalysed by carboxymethylenebutenolidase: FND50_00990, FND50_29535.

Name of this pathway: Chlorocyclohexane and chlorobenzene degradation - Rhodococcus sp. WB9
KEGG pathway rhwb00361
Class: Metabolism > Xenobiotics biodegradation and metabolism
